ArabidopsisCoreModel (emilpaulitz/PCM): Reactions with no subsystem (part 3 of 5)
Organism: Arabidopsis thaliana
895 reactions and 681 genes.

reaction | equation | compartment | EC | gene rule | PMID
ATP synthase (reversible) (No18) | 4.8991e-06 prot_P60112 [cytosol] + 4.8991e-06 prot_P92549 [cytosol] + 4.8991e-06 prot_Q96250 [cytosol] + 4.8991e-06 prot_Q96253 [cytosol] + 4.8991e-06 prot_Q9FT52 [cytosol] + 4.8991e-06 prot_Q9C5A9 [cytosol] + 4.8991e-06 prot_Q96252 [cytosol] + pmet_cplx5_m_REV [mitochondrion] → ADP [mitochondrion] + Orthophosphate [mitochondrion] + 3 H+ [intermembraneSpace] | several | - | atp1 [ATMG01190] and AT5G08680 and ATP3 [AT2G33040] and AT5G47030 and AT1G51650 and ATP9 [ATMG01080] and ATPQ [AT3G52300] | -
ATP synthase (reversible) (No19) | 4.8991e-06 prot_P60112 [cytosol] + 4.8991e-06 prot_P83483 [cytosol] + 4.8991e-06 prot_P92549 [cytosol] + 4.8991e-06 prot_Q96250 [cytosol] + 4.8991e-06 prot_Q96251 [cytosol] + 4.8991e-06 prot_Q96253 [cytosol] + 4.8991e-06 prot_Q9FT52 [cytosol] + 4.8991e-06 prot_P92547 [cytosol] + pmet_cplx5_m_REV [mitochondrion] → ADP [mitochondrion] + Orthophosphate [mitochondrion] + 3 H+ [intermembraneSpace] | several | - | atp1 [ATMG01190] and AT5G08670 and ATP3 [AT2G33040] and ATP5 [AT5G13450] and AT1G51650 and ATP6-2 [ATMG01170] and ATP9 [ATMG01080] and ATPQ [AT3G52300] | -
ATP synthase (reversible) (No20) | 4.8991e-06 prot_P60112 [cytosol] + 4.8991e-06 prot_P92549 [cytosol] + 4.8991e-06 prot_Q96250 [cytosol] + 4.8991e-06 prot_Q96251 [cytosol] + 4.8991e-06 prot_Q96253 [cytosol] + 4.8991e-06 prot_Q9FT52 [cytosol] + 4.8991e-06 prot_P83484 [cytosol] + 4.8991e-06 prot_P92547 [cytosol] + pmet_cplx5_m_REV [mitochondrion] → ADP [mitochondrion] + Orthophosphate [mitochondrion] + 3 H+ [intermembraneSpace] | several | - | atp1 [ATMG01190] and AT5G08690 and ATP3 [AT2G33040] and ATP5 [AT5G13450] and AT1G51650 and ATP6-2 [ATMG01170] and ATP9 [ATMG01080] and ATPQ [AT3G52300] | -
ATP synthase (reversible) (No21) | 4.8991e-06 prot_P60112 [cytosol] + 4.8991e-06 prot_P92549 [cytosol] + 4.8991e-06 prot_Q96250 [cytosol] + 4.8991e-06 prot_Q96251 [cytosol] + 4.8991e-06 prot_Q96253 [cytosol] + 4.8991e-06 prot_Q9FT52 [cytosol] + 4.8991e-06 prot_Q9C5A9 [cytosol] + 4.8991e-06 prot_P92547 [cytosol] + pmet_cplx5_m_REV [mitochondrion] → ADP [mitochondrion] + Orthophosphate [mitochondrion] + 3 H+ [intermembraneSpace] | several | - | atp1 [ATMG01190] and AT5G08680 and ATP3 [AT2G33040] and ATP5 [AT5G13450] and AT1G51650 and ATP6-2 [ATMG01170] and ATP9 [ATMG01080] and ATPQ [AT3G52300] | -
ATP synthase (reversible) (No22) | 4.8991e-06 prot_P60112 [cytosol] + 4.8991e-06 prot_P83483 [cytosol] + 4.8991e-06 prot_P92549 [cytosol] + 4.8991e-06 prot_Q96250 [cytosol] + 4.8991e-06 prot_Q96253 [cytosol] + 4.8991e-06 prot_Q9FT52 [cytosol] + 4.8991e-06 prot_Q96252 [cytosol] + 4.8991e-06 prot_P92547 [cytosol] + pmet_cplx5_m_REV [mitochondrion] → ADP [mitochondrion] + Orthophosphate [mitochondrion] + 3 H+ [intermembraneSpace] | several | - | atp1 [ATMG01190] and AT5G08670 and ATP3 [AT2G33040] and AT5G47030 and AT1G51650 and ATP6-2 [ATMG01170] and ATP9 [ATMG01080] and ATPQ [AT3G52300] | -
ATP synthase (reversible) (No23) | 4.8991e-06 prot_P60112 [cytosol] + 4.8991e-06 prot_P92549 [cytosol] + 4.8991e-06 prot_Q96250 [cytosol] + 4.8991e-06 prot_Q96253 [cytosol] + 4.8991e-06 prot_Q9FT52 [cytosol] + 4.8991e-06 prot_P83484 [cytosol] + 4.8991e-06 prot_Q96252 [cytosol] + 4.8991e-06 prot_P92547 [cytosol] + pmet_cplx5_m_REV [mitochondrion] → ADP [mitochondrion] + Orthophosphate [mitochondrion] + 3 H+ [intermembraneSpace] | several | - | atp1 [ATMG01190] and AT5G08690 and ATP3 [AT2G33040] and AT5G47030 and AT1G51650 and ATP6-2 [ATMG01170] and ATP9 [ATMG01080] and ATPQ [AT3G52300] | -
ATP synthase (reversible) (No24) | 4.8991e-06 prot_P60112 [cytosol] + 4.8991e-06 prot_P92549 [cytosol] + 4.8991e-06 prot_Q96250 [cytosol] + 4.8991e-06 prot_Q96253 [cytosol] + 4.8991e-06 prot_Q9FT52 [cytosol] + 4.8991e-06 prot_Q9C5A9 [cytosol] + 4.8991e-06 prot_Q96252 [cytosol] + 4.8991e-06 prot_P92547 [cytosol] + pmet_cplx5_m_REV [mitochondrion] → ADP [mitochondrion] + Orthophosphate [mitochondrion] + 3 H+ [intermembraneSpace] | several | - | atp1 [ATMG01190] and AT5G08680 and ATP3 [AT2G33040] and AT5G47030 and AT1G51650 and ATP6-2 [ATMG01170] and ATP9 [ATMG01080] and ATPQ [AT3G52300] | -
ATP synthase (reversible) (No25) | 4.8991e-06 prot_P83483 [cytosol] + 4.8991e-06 prot_P92549 [cytosol] + 4.8991e-06 prot_Q04613 [cytosol] + 4.8991e-06 prot_Q96250 [cytosol] + 4.8991e-06 prot_Q96251 [cytosol] + 4.8991e-06 prot_Q96253 [cytosol] + 4.8991e-06 prot_Q9FT52 [cytosol] + pmet_cplx5_m_REV [mitochondrion] → ADP [mitochondrion] + Orthophosphate [mitochondrion] + 3 H+ [intermembraneSpace] | several | - | atp1 [ATMG01190] and AT5G08670 and ATP3 [AT2G33040] and ATP5 [AT5G13450] and AT1G51650 and AtMg00640 [ATMG00640] and ATPQ [AT3G52300] | -
ATP synthase (reversible) (No26) | 4.8991e-06 prot_P92549 [cytosol] + 4.8991e-06 prot_Q04613 [cytosol] + 4.8991e-06 prot_Q96250 [cytosol] + 4.8991e-06 prot_Q96251 [cytosol] + 4.8991e-06 prot_Q96253 [cytosol] + 4.8991e-06 prot_Q9FT52 [cytosol] + 4.8991e-06 prot_P83484 [cytosol] + pmet_cplx5_m_REV [mitochondrion] → ADP [mitochondrion] + Orthophosphate [mitochondrion] + 3 H+ [intermembraneSpace] | several | - | atp1 [ATMG01190] and AT5G08690 and ATP3 [AT2G33040] and ATP5 [AT5G13450] and AT1G51650 and AtMg00640 [ATMG00640] and ATPQ [AT3G52300] | -
ATP synthase (reversible) (No27) | 4.8991e-06 prot_P92549 [cytosol] + 4.8991e-06 prot_Q04613 [cytosol] + 4.8991e-06 prot_Q96250 [cytosol] + 4.8991e-06 prot_Q96251 [cytosol] + 4.8991e-06 prot_Q96253 [cytosol] + 4.8991e-06 prot_Q9FT52 [cytosol] + 4.8991e-06 prot_Q9C5A9 [cytosol] + pmet_cplx5_m_REV [mitochondrion] → ADP [mitochondrion] + Orthophosphate [mitochondrion] + 3 H+ [intermembraneSpace] | several | - | atp1 [ATMG01190] and AT5G08680 and ATP3 [AT2G33040] and ATP5 [AT5G13450] and AT1G51650 and AtMg00640 [ATMG00640] and ATPQ [AT3G52300] | -
ATP synthase (reversible) (No28) | 4.8991e-06 prot_P83483 [cytosol] + 4.8991e-06 prot_P92549 [cytosol] + 4.8991e-06 prot_Q04613 [cytosol] + 4.8991e-06 prot_Q96250 [cytosol] + 4.8991e-06 prot_Q96253 [cytosol] + 4.8991e-06 prot_Q9FT52 [cytosol] + 4.8991e-06 prot_Q96252 [cytosol] + pmet_cplx5_m_REV [mitochondrion] → ADP [mitochondrion] + Orthophosphate [mitochondrion] + 3 H+ [intermembraneSpace] | several | - | atp1 [ATMG01190] and AT5G08670 and ATP3 [AT2G33040] and AT5G47030 and AT1G51650 and AtMg00640 [ATMG00640] and ATPQ [AT3G52300] | -
ATP synthase (reversible) (No29) | 4.8991e-06 prot_P92549 [cytosol] + 4.8991e-06 prot_Q04613 [cytosol] + 4.8991e-06 prot_Q96250 [cytosol] + 4.8991e-06 prot_Q96253 [cytosol] + 4.8991e-06 prot_Q9FT52 [cytosol] + 4.8991e-06 prot_P83484 [cytosol] + 4.8991e-06 prot_Q96252 [cytosol] + pmet_cplx5_m_REV [mitochondrion] → ADP [mitochondrion] + Orthophosphate [mitochondrion] + 3 H+ [intermembraneSpace] | several | - | atp1 [ATMG01190] and AT5G08690 and ATP3 [AT2G33040] and AT5G47030 and AT1G51650 and AtMg00640 [ATMG00640] and ATPQ [AT3G52300] | -
ATP synthase (reversible) (No30) | 4.8991e-06 prot_P92549 [cytosol] + 4.8991e-06 prot_Q04613 [cytosol] + 4.8991e-06 prot_Q96250 [cytosol] + 4.8991e-06 prot_Q96253 [cytosol] + 4.8991e-06 prot_Q9FT52 [cytosol] + 4.8991e-06 prot_Q9C5A9 [cytosol] + 4.8991e-06 prot_Q96252 [cytosol] + pmet_cplx5_m_REV [mitochondrion] → ADP [mitochondrion] + Orthophosphate [mitochondrion] + 3 H+ [intermembraneSpace] | several | - | atp1 [ATMG01190] and AT5G08680 and ATP3 [AT2G33040] and AT5G47030 and AT1G51650 and AtMg00640 [ATMG00640] and ATPQ [AT3G52300] | -
ATP synthase (reversible) (No31) | 4.8991e-06 prot_P83483 [cytosol] + 4.8991e-06 prot_P92549 [cytosol] + 4.8991e-06 prot_Q04613 [cytosol] + 4.8991e-06 prot_Q96250 [cytosol] + 4.8991e-06 prot_Q96251 [cytosol] + 4.8991e-06 prot_Q96253 [cytosol] + 4.8991e-06 prot_Q9FT52 [cytosol] + 4.8991e-06 prot_P92547 [cytosol] + pmet_cplx5_m_REV [mitochondrion] → ADP [mitochondrion] + Orthophosphate [mitochondrion] + 3 H+ [intermembraneSpace] | several | - | atp1 [ATMG01190] and AT5G08670 and ATP3 [AT2G33040] and ATP5 [AT5G13450] and AT1G51650 and ATP6-2 [ATMG01170] and AtMg00640 [ATMG00640] and ATPQ [AT3G52300] | -
ATP synthase (reversible) (No32) | 4.8991e-06 prot_P92549 [cytosol] + 4.8991e-06 prot_Q04613 [cytosol] + 4.8991e-06 prot_Q96250 [cytosol] + 4.8991e-06 prot_Q96251 [cytosol] + 4.8991e-06 prot_Q96253 [cytosol] + 4.8991e-06 prot_Q9FT52 [cytosol] + 4.8991e-06 prot_P83484 [cytosol] + 4.8991e-06 prot_P92547 [cytosol] + pmet_cplx5_m_REV [mitochondrion] → ADP [mitochondrion] + Orthophosphate [mitochondrion] + 3 H+ [intermembraneSpace] | several | - | atp1 [ATMG01190] and AT5G08690 and ATP3 [AT2G33040] and ATP5 [AT5G13450] and AT1G51650 and ATP6-2 [ATMG01170] and AtMg00640 [ATMG00640] and ATPQ [AT3G52300] | -
ATP synthase (reversible) (No33) | 4.8991e-06 prot_P92549 [cytosol] + 4.8991e-06 prot_Q04613 [cytosol] + 4.8991e-06 prot_Q96250 [cytosol] + 4.8991e-06 prot_Q96251 [cytosol] + 4.8991e-06 prot_Q96253 [cytosol] + 4.8991e-06 prot_Q9FT52 [cytosol] + 4.8991e-06 prot_Q9C5A9 [cytosol] + 4.8991e-06 prot_P92547 [cytosol] + pmet_cplx5_m_REV [mitochondrion] → ADP [mitochondrion] + Orthophosphate [mitochondrion] + 3 H+ [intermembraneSpace] | several | - | atp1 [ATMG01190] and AT5G08680 and ATP3 [AT2G33040] and ATP5 [AT5G13450] and AT1G51650 and ATP6-2 [ATMG01170] and AtMg00640 [ATMG00640] and ATPQ [AT3G52300] | -
ATP synthase (reversible) (No34) | 4.8991e-06 prot_P83483 [cytosol] + 4.8991e-06 prot_P92549 [cytosol] + 4.8991e-06 prot_Q04613 [cytosol] + 4.8991e-06 prot_Q96250 [cytosol] + 4.8991e-06 prot_Q96253 [cytosol] + 4.8991e-06 prot_Q9FT52 [cytosol] + 4.8991e-06 prot_Q96252 [cytosol] + 4.8991e-06 prot_P92547 [cytosol] + pmet_cplx5_m_REV [mitochondrion] → ADP [mitochondrion] + Orthophosphate [mitochondrion] + 3 H+ [intermembraneSpace] | several | - | atp1 [ATMG01190] and AT5G08670 and ATP3 [AT2G33040] and AT5G47030 and AT1G51650 and ATP6-2 [ATMG01170] and AtMg00640 [ATMG00640] and ATPQ [AT3G52300] | -
ATP synthase (reversible) (No35) | 4.8991e-06 prot_P92549 [cytosol] + 4.8991e-06 prot_Q04613 [cytosol] + 4.8991e-06 prot_Q96250 [cytosol] + 4.8991e-06 prot_Q96253 [cytosol] + 4.8991e-06 prot_Q9FT52 [cytosol] + 4.8991e-06 prot_P83484 [cytosol] + 4.8991e-06 prot_Q96252 [cytosol] + 4.8991e-06 prot_P92547 [cytosol] + pmet_cplx5_m_REV [mitochondrion] → ADP [mitochondrion] + Orthophosphate [mitochondrion] + 3 H+ [intermembraneSpace] | several | - | atp1 [ATMG01190] and AT5G08690 and ATP3 [AT2G33040] and AT5G47030 and AT1G51650 and ATP6-2 [ATMG01170] and AtMg00640 [ATMG00640] and ATPQ [AT3G52300] | -
ATP synthase (reversible) (No36) | 4.8991e-06 prot_P92549 [cytosol] + 4.8991e-06 prot_Q04613 [cytosol] + 4.8991e-06 prot_Q96250 [cytosol] + 4.8991e-06 prot_Q96253 [cytosol] + 4.8991e-06 prot_Q9FT52 [cytosol] + 4.8991e-06 prot_Q9C5A9 [cytosol] + 4.8991e-06 prot_Q96252 [cytosol] + 4.8991e-06 prot_P92547 [cytosol] + pmet_cplx5_m_REV [mitochondrion] → ADP [mitochondrion] + Orthophosphate [mitochondrion] + 3 H+ [intermembraneSpace] | several | - | atp1 [ATMG01190] and AT5G08680 and ATP3 [AT2G33040] and AT5G47030 and AT1G51650 and ATP6-2 [ATMG01170] and AtMg00640 [ATMG00640] and ATPQ [AT3G52300] | -
ATP synthase (reversible) (No37) | 4.8991e-06 prot_P83483 [cytosol] + 4.8991e-06 prot_P92549 [cytosol] + 4.8991e-06 prot_Q96250 [cytosol] + 4.8991e-06 prot_Q96251 [cytosol] + 4.8991e-06 prot_Q96253 [cytosol] + 4.8991e-06 prot_Q9FT52 [cytosol] + pmet_cplx5_m_REV [mitochondrion] → ADP [mitochondrion] + Orthophosphate [mitochondrion] + 3 H+ [intermembraneSpace] | several | - | atp1 [ATMG01190] and AT5G08670 and ATP3 [AT2G33040] and ATP5 [AT5G13450] and AT1G51650 and ATPQ [AT3G52300] | -
ATP synthase (reversible) (No38) | 4.8991e-06 prot_P92549 [cytosol] + 4.8991e-06 prot_Q96250 [cytosol] + 4.8991e-06 prot_Q96251 [cytosol] + 4.8991e-06 prot_Q96253 [cytosol] + 4.8991e-06 prot_Q9FT52 [cytosol] + 4.8991e-06 prot_P83484 [cytosol] + pmet_cplx5_m_REV [mitochondrion] → ADP [mitochondrion] + Orthophosphate [mitochondrion] + 3 H+ [intermembraneSpace] | several | - | atp1 [ATMG01190] and AT5G08690 and ATP3 [AT2G33040] and ATP5 [AT5G13450] and AT1G51650 and ATPQ [AT3G52300] | -
ATP synthase (reversible) (No39) | 4.8991e-06 prot_P92549 [cytosol] + 4.8991e-06 prot_Q96250 [cytosol] + 4.8991e-06 prot_Q96251 [cytosol] + 4.8991e-06 prot_Q96253 [cytosol] + 4.8991e-06 prot_Q9FT52 [cytosol] + 4.8991e-06 prot_Q9C5A9 [cytosol] + pmet_cplx5_m_REV [mitochondrion] → ADP [mitochondrion] + Orthophosphate [mitochondrion] + 3 H+ [intermembraneSpace] | several | - | atp1 [ATMG01190] and AT5G08680 and ATP3 [AT2G33040] and ATP5 [AT5G13450] and AT1G51650 and ATPQ [AT3G52300] | -
ATP synthase (reversible) (No40) | 4.8991e-06 prot_P83483 [cytosol] + 4.8991e-06 prot_P92549 [cytosol] + 4.8991e-06 prot_Q96250 [cytosol] + 4.8991e-06 prot_Q96253 [cytosol] + 4.8991e-06 prot_Q9FT52 [cytosol] + 4.8991e-06 prot_Q96252 [cytosol] + pmet_cplx5_m_REV [mitochondrion] → ADP [mitochondrion] + Orthophosphate [mitochondrion] + 3 H+ [intermembraneSpace] | several | - | atp1 [ATMG01190] and AT5G08670 and ATP3 [AT2G33040] and AT5G47030 and AT1G51650 and ATPQ [AT3G52300] | -
ATP synthase (reversible) (No41) | 4.8991e-06 prot_P92549 [cytosol] + 4.8991e-06 prot_Q96250 [cytosol] + 4.8991e-06 prot_Q96253 [cytosol] + 4.8991e-06 prot_Q9FT52 [cytosol] + 4.8991e-06 prot_P83484 [cytosol] + 4.8991e-06 prot_Q96252 [cytosol] + pmet_cplx5_m_REV [mitochondrion] → ADP [mitochondrion] + Orthophosphate [mitochondrion] + 3 H+ [intermembraneSpace] | several | - | atp1 [ATMG01190] and AT5G08690 and ATP3 [AT2G33040] and AT5G47030 and AT1G51650 and ATPQ [AT3G52300] | -
ATP synthase (reversible) (No42) | 4.8991e-06 prot_P92549 [cytosol] + 4.8991e-06 prot_Q96250 [cytosol] + 4.8991e-06 prot_Q96253 [cytosol] + 4.8991e-06 prot_Q9FT52 [cytosol] + 4.8991e-06 prot_Q9C5A9 [cytosol] + 4.8991e-06 prot_Q96252 [cytosol] + pmet_cplx5_m_REV [mitochondrion] → ADP [mitochondrion] + Orthophosphate [mitochondrion] + 3 H+ [intermembraneSpace] | several | - | atp1 [ATMG01190] and AT5G08680 and ATP3 [AT2G33040] and AT5G47030 and AT1G51650 and ATPQ [AT3G52300] | -
ATP synthase (reversible) (No43) | 4.8991e-06 prot_P83483 [cytosol] + 4.8991e-06 prot_P92549 [cytosol] + 4.8991e-06 prot_Q96250 [cytosol] + 4.8991e-06 prot_Q96251 [cytosol] + 4.8991e-06 prot_Q96253 [cytosol] + 4.8991e-06 prot_Q9FT52 [cytosol] + 4.8991e-06 prot_P92547 [cytosol] + pmet_cplx5_m_REV [mitochondrion] → ADP [mitochondrion] + Orthophosphate [mitochondrion] + 3 H+ [intermembraneSpace] | several | - | atp1 [ATMG01190] and AT5G08670 and ATP3 [AT2G33040] and ATP5 [AT5G13450] and AT1G51650 and ATP6-2 [ATMG01170] and ATPQ [AT3G52300] | -
ATP synthase (reversible) (No44) | 4.8991e-06 prot_P92549 [cytosol] + 4.8991e-06 prot_Q96250 [cytosol] + 4.8991e-06 prot_Q96251 [cytosol] + 4.8991e-06 prot_Q96253 [cytosol] + 4.8991e-06 prot_Q9FT52 [cytosol] + 4.8991e-06 prot_P83484 [cytosol] + 4.8991e-06 prot_P92547 [cytosol] + pmet_cplx5_m_REV [mitochondrion] → ADP [mitochondrion] + Orthophosphate [mitochondrion] + 3 H+ [intermembraneSpace] | several | - | atp1 [ATMG01190] and AT5G08690 and ATP3 [AT2G33040] and ATP5 [AT5G13450] and AT1G51650 and ATP6-2 [ATMG01170] and ATPQ [AT3G52300] | -
ATP synthase (reversible) (No45) | 4.8991e-06 prot_P92549 [cytosol] + 4.8991e-06 prot_Q96250 [cytosol] + 4.8991e-06 prot_Q96251 [cytosol] + 4.8991e-06 prot_Q96253 [cytosol] + 4.8991e-06 prot_Q9FT52 [cytosol] + 4.8991e-06 prot_Q9C5A9 [cytosol] + 4.8991e-06 prot_P92547 [cytosol] + pmet_cplx5_m_REV [mitochondrion] → ADP [mitochondrion] + Orthophosphate [mitochondrion] + 3 H+ [intermembraneSpace] | several | - | atp1 [ATMG01190] and AT5G08680 and ATP3 [AT2G33040] and ATP5 [AT5G13450] and AT1G51650 and ATP6-2 [ATMG01170] and ATPQ [AT3G52300] | -
ATP synthase (reversible) (No46) | 4.8991e-06 prot_P83483 [cytosol] + 4.8991e-06 prot_P92549 [cytosol] + 4.8991e-06 prot_Q96250 [cytosol] + 4.8991e-06 prot_Q96253 [cytosol] + 4.8991e-06 prot_Q9FT52 [cytosol] + 4.8991e-06 prot_Q96252 [cytosol] + 4.8991e-06 prot_P92547 [cytosol] + pmet_cplx5_m_REV [mitochondrion] → ADP [mitochondrion] + Orthophosphate [mitochondrion] + 3 H+ [intermembraneSpace] | several | - | atp1 [ATMG01190] and AT5G08670 and ATP3 [AT2G33040] and AT5G47030 and AT1G51650 and ATP6-2 [ATMG01170] and ATPQ [AT3G52300] | -
ATP synthase (reversible) (No47) | 4.8991e-06 prot_P92549 [cytosol] + 4.8991e-06 prot_Q96250 [cytosol] + 4.8991e-06 prot_Q96253 [cytosol] + 4.8991e-06 prot_Q9FT52 [cytosol] + 4.8991e-06 prot_P83484 [cytosol] + 4.8991e-06 prot_Q96252 [cytosol] + 4.8991e-06 prot_P92547 [cytosol] + pmet_cplx5_m_REV [mitochondrion] → ADP [mitochondrion] + Orthophosphate [mitochondrion] + 3 H+ [intermembraneSpace] | several | - | atp1 [ATMG01190] and AT5G08690 and ATP3 [AT2G33040] and AT5G47030 and AT1G51650 and ATP6-2 [ATMG01170] and ATPQ [AT3G52300] | -
ATP synthase (reversible) (No48) | 4.8991e-06 prot_P92549 [cytosol] + 4.8991e-06 prot_Q96250 [cytosol] + 4.8991e-06 prot_Q96253 [cytosol] + 4.8991e-06 prot_Q9FT52 [cytosol] + 4.8991e-06 prot_Q9C5A9 [cytosol] + 4.8991e-06 prot_Q96252 [cytosol] + 4.8991e-06 prot_P92547 [cytosol] + pmet_cplx5_m_REV [mitochondrion] → ADP [mitochondrion] + Orthophosphate [mitochondrion] + 3 H+ [intermembraneSpace] | several | - | atp1 [ATMG01190] and AT5G08680 and ATP3 [AT2G33040] and AT5G47030 and AT1G51650 and ATP6-2 [ATMG01170] and ATPQ [AT3G52300] | -
draw_prot_A0A178UD24 | 47.6987 prot_pool → prot_A0A178UD24 | cytosol | - | TRA2 [AT5G13420] | -
draw_prot_A0A178VX82 | 57.5078 prot_pool → prot_A0A178VX82 | cytosol | - | AT2G36580 | -
draw_prot_A0A178WJZ2 | 65.728 prot_pool → prot_A0A178WJZ2 | cytosol | - | AT1G30820 | -
draw_prot_A0A1P8ANY1 | 33.2389 prot_pool → prot_A0A1P8ANY1 | cytosol | - | AT1G14810 | -
draw_prot_A0A1P8AW36 | 63.7151 prot_pool → prot_A0A1P8AW36 | cytosol | - | AT1G51720 | -
draw_prot_A0A1P8B6F9 | 63.5441 prot_pool → prot_A0A1P8B6F9 | cytosol | - | AT4G02120 | -
draw_prot_A0A384K8P2 | 64.3029 prot_pool → prot_A0A384K8P2 | cytosol | - | emb2742 [AT3G12670] | -
draw_prot_A0A384KII3 | 55.0174 prot_pool → prot_A0A384KII3 | cytosol | - | AT5G63680 | -
draw_prot_A0A384KLZ3 | 115.162 prot_pool → prot_A0A384KLZ3 | cytosol | - | AT3G55410 | -
draw_prot_A0A384L5D5 | 54.9765 prot_pool → prot_A0A384L5D5 | cytosol | - | AT5G08570 | -
draw_prot_A0A5S9YI34 | 116.398 prot_pool → prot_A0A5S9YI34 | cytosol | - | AT5G65750 | -
draw_prot_A0A654EZT9 | 69.7517 prot_pool → prot_A0A654EZT9 | cytosol | - | AT2G37690 | -
draw_prot_A0A654FAY0 | 53.7753 prot_pool → prot_A0A654FAY0 | cytosol | - | AT3G25960 | -
draw_prot_A0A654FQL5 | 59.7568 prot_pool → prot_A0A654FQL5 | cytosol | - | AT4G18440 | -
draw_prot_A1A6H3 | 40.1889 prot_pool → prot_A1A6H3 | cytosol | - | AT1G17160 | -
draw_prot_A8MR07 | 51.8891 prot_pool → prot_A8MR07 | cytosol | - | AT3G52990 | -
draw_prot_B5X574 | 72.8907 prot_pool → prot_B5X574 | cytosol | - | PCK2 [AT5G65690] | -
draw_prot_B9DGD6 | 81.8883 prot_pool → prot_B9DGD6 | cytosol | - | ACS [AT5G36880] | -
draw_prot_B9DHD3 | 46.6345 prot_pool → prot_B9DHD3 | cytosol | - | HISN6B [AT1G71920] | -
draw_prot_F4HUC4 | 32.1634 prot_pool → prot_F4HUC4 | cytosol | - | ACA5 [AT1G08065] | -
draw_prot_F4I1A6 | 36.363 prot_pool → prot_F4I1A6 | cytosol | - | TPPC [AT1G22210] | -
draw_prot_F4I1L9 | 57.8492 prot_pool → prot_F4I1L9 | cytosol | - | AT1G36280 | -
draw_prot_F4I6G9 | 65.728 prot_pool → prot_F4I6G9 | cytosol | - | AT1G30820 | -
draw_prot_F4I7I0 | 59.8206 prot_pool → prot_F4I7I0 | cytosol | - | AlaAT1 [AT1G17290] | -
draw_prot_F4I8M8 | 37.2154 prot_pool → prot_F4I8M8 | cytosol | - | PGM [AT1G78050] | -
draw_prot_F4I8U2 | 53.3347 prot_pool → prot_F4I8U2 | cytosol | - | APS2 [AT1G05610] | -
draw_prot_F4IAG2 | 118.511 prot_pool → prot_F4IAG2 | cytosol | - | SS3 [AT1G11720] | -
draw_prot_F4IC59 | 46.5268 prot_pool → prot_F4IC59 | cytosol | - | AT1G12230 | -
draw_prot_F4IHR4 | 28.3614 prot_pool → prot_F4IHR4 | cytosol | - | ACA2 [unknown_1] | -
draw_prot_F4IW47 | 79.9216 prot_pool → prot_F4IW47 | cytosol | - | AT2G45290 | -
draw_prot_F4IWV2 | 115.162 prot_pool → prot_F4IWV2 | cytosol | - | AT3G55410 | -
draw_prot_F4JGR5 | 62.7408 prot_pool → prot_F4JGR5 | cytosol | - | MEE51 [AT4G04040] | -
draw_prot_F4JIK2 | 30.5924 prot_pool → prot_F4JIK2 | cytosol | - | ACA4 [AT4G20990] | -
draw_prot_F4JJJ3 | 65.1638 prot_pool → prot_F4JJJ3 | cytosol | - | NDB3 [AT4G21490] | -
draw_prot_F4JWS8 | 14.596 prot_pool → prot_F4JWS8 | cytosol | - | AT5G25450 | -
draw_prot_F4KGQ0 | 42.9055 prot_pool → prot_F4KGQ0 | cytosol | - | FBA4 [AT5G03690] | -
draw_prot_O03042 | 52.9544 prot_pool → prot_O03042 | cytosol | - | rbcL [ArthCp030] | -
draw_prot_O04130 | 66.4535 prot_pool → prot_O04130 | cytosol | - | PGDH [AT1G17745] | -
draw_prot_O04308 | 54.0529 prot_pool → prot_O04308 | cytosol | - | MPPalpha [AT3G16480] | -
draw_prot_O04499 | 60.5789 prot_pool → prot_O04499 | cytosol | - | iPGAM1 [AT1G09780] | -
draw_prot_O04846 | 32.6973 prot_pool → prot_O04846 | cytosol | - | ACA1 [AT3G52720] | -
draw_prot_O04904 | 41.9492 prot_pool → prot_O04904 | cytosol | - | PYR4 [AT4G22930] | -
draw_prot_O04905 | 22.4813 prot_pool → prot_O04905 | cytosol | - | PYR6 [AT5G26667] | -
draw_prot_O04983 | 58.3866 prot_pool → prot_O04983 | cytosol | - | CAC2 [AT5G35360] | -
draw_prot_O22048 | 37.8161 prot_pool → prot_O22048 | cytosol | - | AOX1C [AT3G27620] | -
draw_prot_O22049 | 40.0863 prot_pool → prot_O22049 | cytosol | - | AOX2 [AT5G64210] | -
draw_prot_O22229 | 57.9489 prot_pool → prot_O22229 | cytosol | - | NTRC [AT2G41680] | -
draw_prot_O22241 | 45.9245 prot_pool → prot_O22241 | cytosol | - | ADT4 [AT3G44720] | -
draw_prot_O22682 | 43.1603 prot_pool → prot_O22682 | cytosol | - | CS26 [AT3G03630] | -
draw_prot_O22718 | 46.7592 prot_pool → prot_O22718 | cytosol | - | ACLA-2 [AT1G60810] | -
draw_prot_O22765 | 29.5788 prot_pool → prot_O22765 | cytosol | - | AT4G02610 | -
draw_prot_O22769 | 28.3883 prot_pool → prot_O22769 | cytosol | - | AT4G02580 | -
draw_prot_O22912 | 7.0701 prot_pool → prot_O22912 | cytosol | - | AT2G47380 | -
draw_prot_O23254 | 51.7174 prot_pool → prot_O23254 | cytosol | - | SHM4 [AT4G13930] | -
draw_prot_O23255 | 53.378 prot_pool → prot_O23255 | cytosol | - | HOG1 [AT4G13940] | -
draw_prot_O23324 | 52.0294 prot_pool → prot_O23324 | cytosol | - | APS3 [AT4G14680] | -
draw_prot_O23346 | 29.424 prot_pool → prot_O23346 | cytosol | - | HISN5B [AT4G14910] | -
draw_prot_O23404 | 105.137 prot_pool → prot_O23404 | cytosol | - | PPDK [AT4G15530] | -
draw_prot_O23553 | 61.3524 prot_pool → prot_O23553 | cytosol | - | CT-BMY [AT4G17090] | -
draw_prot_O23653 | 59.6041 prot_pool → prot_O23653 | cytosol | - | CARAB-AK-LYS [AT5G14060] | -
draw_prot_O23913 | 37.4319 prot_pool → prot_O23913 | cytosol | - | AOX1B [AT3G22360] | -
draw_prot_O48946 | 122.236 prot_pool → prot_O48946 | cytosol | - | CESA1 [AT4G32410] | -
draw_prot_O48947 | 122.068 prot_pool → prot_O48947 | cytosol | - | CESA2 [AT4G39350] | -
draw_prot_O49299 | 63.1699 prot_pool → prot_O49299 | cytosol | - | PGM3 [AT1G23190] | -
draw_prot_O49347 | 19.4647 prot_pool → prot_O49347 | cytosol | - | PSBY [AT1G67740] | -
draw_prot_O49485 | 63.3244 prot_pool → prot_O49485 | cytosol | - | EDA9 [AT4G34200] | -
draw_prot_O49506 | 40.4814 prot_pool → prot_O49506 | cytosol | - | GOX3 [AT4G18360] | -
draw_prot_O50008 | 84.3558 prot_pool → prot_O50008 | cytosol | - | ATMS1 [AT5G17920] | -
draw_prot_O50039 | 41.0017 prot_pool → prot_O50039 | cytosol | - | OTC [AT1G75330] | -
draw_prot_O64753 | 66.3746 prot_pool → prot_O64753 | cytosol | - | AT2G34890 | -
draw_prot_O64767 | 59.4706 prot_pool → prot_O64767 | cytosol | - | AT2G35040 | -
draw_prot_O64888 | 42.6247 prot_pool → prot_O64888 | cytosol | - | AT2G44530 | -
draw_prot_O64903 | 25.5502 prot_pool → prot_O64903 | cytosol | - | NDPK2 [AT5G63310] | -
draw_prot_O65258 | 61.3974 prot_pool → prot_O65258 | cytosol | - | BAM2 [AT4G00490] | -
draw_prot_O65396 | 44.4443 prot_pool → prot_O65396 | cytosol | - | AT1G11860 | -
draw_prot_O65581 | 38.2931 prot_pool → prot_O65581 | cytosol | - | FBA5 [AT4G26530] | -
draw_prot_O80452 | 95.1287 prot_pool → prot_O80452 | cytosol | - | FAC1 [AT2G38280] | -
draw_prot_O80526 | 46.9455 prot_pool → prot_O80526 | cytosol | - | ACLA-3 [AT1G09430] | -
draw_prot_O80574 | 37.5497 prot_pool → prot_O80574 | cytosol | - | AT2G44040 | -
draw_prot_O80585 | 66.8015 prot_pool → prot_O80585 | cytosol | - | MTHFR2 [AT2G44160] | -
draw_prot_O80634 | 26.9623 prot_pool → prot_O80634 | cytosol | - | PnsL1 [AT2G39470] | -
NADH dehydrogenase-like (NDH) complex (No1) | 2 H+ [chloroplast] + Reduced ferredoxin [chloroplast] + NDH oxidized [chloroplast] + 1.9026e-08 prot_O80634 [cytosol] + 1.9026e-08 prot_P0CC32 [cytosol] + 1.9026e-08 prot_P0CC33 [cytosol] + 1.9026e-08 prot_P26288 [cytosol] + 1.9026e-08 prot_P26289 [cytosol] + 1.9026e-08 prot_P56751 [cytosol] + 1.9026e-08 prot_P56752 [cytosol] + 1.9026e-08 prot_P56753 [cytosol] + 1.9026e-08 prot_P56754 [cytosol] + 1.9026e-08 prot_P56755 [cytosol] + 1.9026e-08 prot_P56756 [cytosol] + 1.9026e-08 prot_Q2V2S7 [cytosol] + 1.9026e-08 prot_Q37165 [cytosol] + 1.9026e-08 prot_Q84VQ4 [cytosol] + 1.9026e-08 prot_Q8RXS1 [cytosol] + 1.9026e-08 prot_Q95695 [cytosol] + 1.9026e-08 prot_Q9ASS6 [cytosol] + 1.9026e-08 prot_Q9CAC5 [cytosol] + 1.9026e-08 prot_Q9FG89 [cytosol] + 1.9026e-08 prot_Q9LU21 [cytosol] + 1.9026e-08 prot_Q9LVM2 [cytosol] + 1.9026e-08 prot_Q9S829 [cytosol] + 1.9026e-08 prot_Q9S9N6 [cytosol] + 1.9026e-08 prot_Q9SCY3 [cytosol] + 1.9026e-08 prot_Q9SGH4 [cytosol] + 1.9026e-08 prot_Q9SMS0 [cytosol] + 1.9026e-08 prot_Q9T0A4 [cytosol] + 1.9026e-08 prot_Q9XI73 [cytosol] → 2 H+ [lumen] + Oxidized ferredoxin [chloroplast] + NDH reduced [chloroplast] | several | - | ndhA [ATCG01100] and ndhB1 [ATCG00890] and ndhC [ATCG00440] and ndhD [ATCG01050] and ndhE [ATCG01070] and ndhF [ATCG01010] and ndhG [ATCG01080] and ndhH [ATCG01110] and ndhI [ATCG01090] and ndhJ [ATCG00420] and ndhK [ATCG00430] and NdhL [AT1G70760] and NdhM [AT4G37925] and NdhN [AT5G58260] and NdhO [AT1G74880] and PnsB1 [AT1G15980] and PnsB3 [AT3G16250] and PnsB4 [AT1G18730] and PnsB5 [AT5G43750] and PnsL3 [AT3G01440] and PnsL1 [AT2G39470] and Pnsl5 [AT5G13120] and PnsL4 [AT4G39710] and PnsL2 [AT1G14150] and NdhU [AT5G21430] and NdhS [AT4G23890] and NdhT [AT4G09350] and ndhB2 [ATCG01250] | -
NADH dehydrogenase-like (NDH) complex (No1) | Oxidized plastoquinone [chloroplast] + 4 H+ [chloroplast] + 2 NDH reduced [chloroplast] + 1.9026e-08 prot_O80634 [cytosol] + 1.9026e-08 prot_P0CC32 [cytosol] + 1.9026e-08 prot_P0CC33 [cytosol] + 1.9026e-08 prot_P26288 [cytosol] + 1.9026e-08 prot_P26289 [cytosol] + 1.9026e-08 prot_P56751 [cytosol] + 1.9026e-08 prot_P56752 [cytosol] + 1.9026e-08 prot_P56753 [cytosol] + 1.9026e-08 prot_P56754 [cytosol] + 1.9026e-08 prot_P56755 [cytosol] + 1.9026e-08 prot_P56756 [cytosol] + 1.9026e-08 prot_Q2V2S7 [cytosol] + 1.9026e-08 prot_Q37165 [cytosol] + 1.9026e-08 prot_Q84VQ4 [cytosol] + 1.9026e-08 prot_Q8RXS1 [cytosol] + 1.9026e-08 prot_Q95695 [cytosol] + 1.9026e-08 prot_Q9ASS6 [cytosol] + 1.9026e-08 prot_Q9CAC5 [cytosol] + 1.9026e-08 prot_Q9FG89 [cytosol] + 1.9026e-08 prot_Q9LU21 [cytosol] + 1.9026e-08 prot_Q9LVM2 [cytosol] + 1.9026e-08 prot_Q9S829 [cytosol] + 1.9026e-08 prot_Q9S9N6 [cytosol] + 1.9026e-08 prot_Q9SCY3 [cytosol] + 1.9026e-08 prot_Q9SGH4 [cytosol] + 1.9026e-08 prot_Q9SMS0 [cytosol] + 1.9026e-08 prot_Q9T0A4 [cytosol] + 1.9026e-08 prot_Q9XI73 [cytosol] → Reduced plastoquinone [chloroplast] + 2 NDH oxidized [chloroplast] | several | - | ndhA [ATCG01100] and ndhB1 [ATCG00890] and ndhC [ATCG00440] and ndhD [ATCG01050] and ndhE [ATCG01070] and ndhF [ATCG01010] and ndhG [ATCG01080] and ndhH [ATCG01110] and ndhI [ATCG01090] and ndhJ [ATCG00420] and ndhK [ATCG00430] and NdhL [AT1G70760] and NdhM [AT4G37925] and NdhN [AT5G58260] and NdhO [AT1G74880] and PnsB1 [AT1G15980] and PnsB3 [AT3G16250] and PnsB4 [AT1G18730] and PnsB5 [AT5G43750] and PnsL3 [AT3G01440] and PnsL1 [AT2G39470] and Pnsl5 [AT5G13120] and PnsL4 [AT4G39710] and PnsL2 [AT1G14150] and NdhU [AT5G21430] and NdhS [AT4G23890] and NdhT [AT4G09350] and ndhB2 [ATCG01250] | -
cytochrome b6f complex (No1) | Reduced plastoquinone [chloroplast] + Oxidized plastocyanin [chloroplast] + 1.0384e-06 prot_P56771 [cytosol] + 1.0384e-06 prot_P56773 [cytosol] + 1.0384e-06 prot_P56774 [cytosol] + 1.0384e-06 prot_P56775 [cytosol] + 1.0384e-06 prot_P56776 [cytosol] + 1.0384e-06 prot_P61039 [cytosol] + 1.0384e-06 prot_Q9ZR03 [cytosol] + 2.0768e-06 prot_O48717 [cytosol] → 2 H+ [lumen] + Reduced plastocyanin [chloroplast] + Plastoquinone radical [chloroplast] | several | - | petA [ATCG00540] and petB [ATCG00720] and PETC [AT4G03280] and petD [ATCG00730] and petG [ATCG00600] and petL [ATCG00590] and petN [ATCG00210] | -
cytochrome b6f complex (No1) | 2 H+ [chloroplast] + Oxidized plastocyanin [chloroplast] + Plastoquinone radical [chloroplast] + 1.0384e-06 prot_P56771 [cytosol] + 1.0384e-06 prot_P56773 [cytosol] + 1.0384e-06 prot_P56774 [cytosol] + 1.0384e-06 prot_P56775 [cytosol] + 1.0384e-06 prot_P56776 [cytosol] + 1.0384e-06 prot_P61039 [cytosol] + 1.0384e-06 prot_Q9ZR03 [cytosol] + 2.0768e-06 prot_O48717 [cytosol] → Oxidized plastoquinone [chloroplast] + 2 H+ [lumen] + Reduced plastocyanin [chloroplast] | several | - | petA [ATCG00540] and petB [ATCG00720] and PETC [AT4G03280] and petD [ATCG00730] and petG [ATCG00600] and petL [ATCG00590] and petN [ATCG00210] | -
proton gradient regulation 5 (PGR5)/PGR5-like photosynthetic phenotype 1 (PGRL1) complex | Oxidized plastoquinone + 4 H+ + 2 PGR5 PGRL1 complex reduced → Reduced plastoquinone + 2 PGR5 PGRL1 complex oxidized | chloroplast | - | PGR5 [AT2G05620] and PGR5-LIKE A [AT4G22890] and PGRL1B [AT4G11960] | -
proton gradient regulation 5 (PGR5)/PGR5-like photosynthetic phenotype 1 (PGRL1) complex | Reduced ferredoxin + PGR5 PGRL1 complex oxidized → Oxidized ferredoxin + PGR5 PGRL1 complex reduced | chloroplast | - | PGR5 [AT2G05620] and PGR5-LIKE A [AT4G22890] and PGRL1B [AT4G11960] | -
Alternative NAD(P)H-ubiquinone oxidoreductase C1 (No1) | 2 Reduced plastoquinone [chloroplast] + O2 [chloroplast] + 2.4582e-07 prot_Q56X52 [cytosol] → 2 Oxidized plastoquinone [chloroplast] + 2 H2O [chloroplast] | several | - | IM [AT4G22260] | -
Alternative NAD(P)H-ubiquinone oxidoreductase C1 (No1) | Oxidized plastoquinone [chloroplast] + H+ [chloroplast] + NADH [chloroplast] + 1.3889e-06 prot_Q8GXR9 [cytosol] → Reduced plastoquinone [chloroplast] + NAD+ [chloroplast] | several | - | NDC1 [AT5G08740] | -
Alternative NAD(P)H-ubiquinone oxidoreductase C1 (No1) | Oxidized plastoquinone [chloroplast] + H+ [chloroplast] + NADPH [chloroplast] + 0.0089606 prot_Q8GXR9 [cytosol] → Reduced plastoquinone [chloroplast] + NADP+ [chloroplast] | several | - | NDC1 [AT5G08740] | -
draw_prot_O80738 | 97.3235 prot_pool → prot_O80738 | cytosol | - | TPS10 [AT1G60140] | -
draw_prot_O80874 | 56.5026 prot_pool → prot_O80874 | cytosol | - | NDA2 [AT2G29990] | -
draw_prot_O80988 | 113.775 prot_pool → prot_O80988 | cytosol | - | GLDP2 [AT2G26080] | -
draw_prot_O81796 | 39.9568 prot_pool → prot_O81796 | cytosol | - | IDH-III [AT4G35650] | -
draw_prot_O81852 | 100.249 prot_pool → prot_O81852 | cytosol | - | AK-HSDH II [AT4G19710] | -
draw_prot_O82191 | 64.278 prot_pool → prot_O82191 | cytosol | - | NADP-ME1 [AT2G19900] | -
draw_prot_O82399 | 37.4653 prot_pool → prot_O82399 | cytosol | - | PMDH1 [AT2G22780] | -
draw_prot_O82514 | 26.9317 prot_pool → prot_O82514 | cytosol | - | ADK1 [AT5G63400] | -
draw_prot_O82662 | 45.3451 prot_pool → prot_O82662 | cytosol | - | AT2G20420 | -
draw_prot_O82663 | 69.6558 prot_pool → prot_O82663 | cytosol | - | SDH1-1 [AT5G66760] | -
draw_prot_O82768 | 31.6674 prot_pool → prot_O82768 | cytosol | - | AT-IE [AT1G31860] | -